Pyrimidine metabolism in Chlamydia trachomatis serovar G (strain G/9768)
Subsystem of Path2Models BMID000000142818, a genome-scale metabolic model of Chlamydia trachomatis serovar G (strain G/9768). It holds 45 reactions and 36 genes.
The model assigns no subsystems; reactions are grouped by the KEGG pathway of their KEGG reaction, so a group may be only a fragment of its pathway. Arrows are two-way because the pipeline did not curate directions.

1. ATP:UMP phosphotransferase (MNXR56029_i), EC 2.7.4.14, 2.7.4.22, 2.7.4.25, 2.7.4.4
   UDP + ADP <-> ATP + UMP(2-)  (intracellular)
   Genes: G9768_03580 or G9768_02360 or MetaCyc_GJU4_479_MONOMER or MetaCyc_GJU4_717_MONOMER
   KEGG R00158

2. Uridine 5'-monophosphate phosphohydrolase (MNXR3875_i), EC 3.1.3.1, 3.1.3.2, 3.1.3.25, 3.1.3.31, 3.1.3.5, 3.1.4.16
   H2O + UMP(2-) <-> uridine + phosphate  (intracellular)
   Genes: G9768_01120
   KEGG R00963

3. GTP:uridine 5'-phosphotransferase (MNXR56043_i), EC 2.7.1.48
   H(+) + uridine + GTP <-> H(+) + GDP(2-) + UMP(2-)  (intracellular)
   KEGG R00968

4. GTP:cytidine 5'-phosphotransferase (MNXR55181_i), EC 2.7.1.-, 2.7.1.48
   H(+) + cytidine + GTP <-> H(+) + GDP(2-) + CMP  (intracellular)
   KEGG R00517

5. Uridine triphosphate pyrophosphohydrolase (MNXR3903_i), EC 3.1.3.31, 3.1.4.1, 3.6.1.19, 3.6.1.23, 3.6.1.8, 3.6.1.9
   H(+) + diphosphate(3-) + UMP(2-) <-> UTP (3-) + H2O  (intracellular)
   Genes: G9768_03180
   KEGG R00662

6. UTP:RNA uridylyltransferase (MNXR59158_i), EC 2.7.7.48, 2.7.7.52, 2.7.7.6
   diphosphate(3-) + A 3'-phosphopolynucleotide <-> UTP (3-) + A 3'-phosphopolynucleotide  (intracellular)
   Genes: G9768_01605 or G9768_01610 or G9768_02665
   KEGG R00443

7. polyribonucleotide:phosphate uridylyltransferase (MNXR59153_i), EC 2.7.7.8
   UDP + A 3'-phosphopolynucleotide <-> A 3'-phosphopolynucleotide + phosphate  (intracellular)
   Genes: G9768_04480
   KEGG R00438

8. CTP:RNA cytidylyltransferase (DNA-directed) (MNXR59157_i), EC 2.7.7.48, 2.7.7.6
   A 3'-phosphopolynucleotide + CTP(3-) <-> diphosphate(3-) + A 3'-phosphopolynucleotide  (intracellular)
   Genes: G9768_01605 or G9768_01610 or G9768_02665
   KEGG R00442

9. polyribonucleotide:phosphate cytidylyltransferase (MNXR59155_i), EC 2.7.7.8
   CDP + A 3'-phosphopolynucleotide <-> A 3'-phosphopolynucleotide + phosphate  (intracellular)
   Genes: G9768_04480
   KEGG R00440

10. Deoxycytidine triphosphate:DNA deoxynucleotidyltransferase (DNA-directed) (MNXR14584_i), EC 2.7.7.7
   diphosphate(3-) + DNA <-> dCTP(3-) + DNA  (intracellular)
   Genes: G9768_00250 or G9768_00395 or G9768_00965 or G9768_01340 or G9768_01715 or G9768_02585 or G9768_02810 or G9768_02855
   KEGG R00377

11. ATP:dCDP phosphotransferase (MNXR55764_i), EC 2.7.4.6
   H(+) + ATP + dCDP <-> dCTP(3-) + ADP  (intracellular)
   Genes: G9768_02630 or MetaCyc_GJU4_531_MONOMER
   KEGG R02326

12. dCTP aminohydrolase (MNXR1475_i), EC 3.5.4.13, 3.5.4.14
   H(+) + H2O + dCTP(3-) <-> NH4(+) + dUTP(3-)  (intracellular)
   Genes: G9768_00205 or MetaCyc_GJU4_41_MONOMER
   KEGG R02325

13. dUTP nucleotidohydrolase (MNXR1816_i), EC 3.6.1.19, 3.6.1.23
   H2O + dUTP(3-) <-> H(+) + diphosphate(3-) + dUMP  (intracellular)
   Genes: G9768_01500 or G9768_03180 or MetaCyc_GJU4_306_MONOMER
   KEGG R02100

14. ATP:dUMP phosphotransferase (MNXR56041_i), EC 2.7.4.14, 2.7.4.22, 2.7.4.25, 2.7.4.4, 2.7.4.9, 2.7.4.-
   dUDP + ADP <-> dUMP + ATP  (intracellular)
   Genes: G9768_00970
   KEGG R02098

15. 5,10-Methylenetetrahydrofolate:dUMP C-methyltransferase (MNXR5095_i), EC 2.1.1.45
   (6R)-5,10-methylenetetrahydrofolate + dUMP <-> dTMP + dihydrofolate(2-)  (intracellular)
   Genes: MetaCyc_GJU4_645_MONOMER
   KEGG R02101

16. ATP:dTMP phosphotransferase (MNXR55303_i), EC 2.7.4.12, 2.7.4.9
   dTDP + ADP <-> dTMP + ATP  (intracellular)
   Genes: G9768_00970 or MetaCyc_GJU4_197_MONOMER
   KEGG R02094

17. Thymidylate 5'-phosphohydrolase (MNXR3878_i), EC 3.1.3.35, 3.1.3.5
   H2O + dTMP <-> thymidine + phosphate  (intracellular)
   Genes: G9768_01120
   KEGG R01569

18. ATP:thymidine 5'-phosphotransferase (MNXR5091_i), EC 2.7.1.21
   H(+) + dTMP + ADP <-> ATP + thymidine  (intracellular)
   KEGG R01567

19. thymidine:phosphate deoxy-alpha-D-ribosyltransferase (MNXR5093_i), EC 2.4.2.2, 2.4.2.4
   thymidine + phosphate <-> thymine + 2-deoxy-alpha-D-ribose 1-phosphate(2-)  (intracellular)
   KEGG R01570

20. deoxythymidine triphosphate:DNA deoxynucleotidyltransferase (DNA-directed) (MNXR14585_i), EC 2.7.7.7
   diphosphate(3-) + DNA <-> dTTP(3-) + DNA  (intracellular)
   Genes: G9768_00250 or G9768_00395 or G9768_00965 or G9768_01340 or G9768_01715 or G9768_02585 or G9768_02810 or G9768_02855
   KEGG R00378

21. ATP:dTDP phosphotransferase (MNXR55761_i), EC 2.7.4.6
   H(+) + dTDP + ATP <-> dTTP(3-) + ADP  (intracellular)
   Genes: G9768_02630 or MetaCyc_GJU4_531_MONOMER
   KEGG R02093

22. UMP:diphosphate phospho-alpha-D-ribosyltransferase (MNXR56037_i), EC 2.4.2.9
   uracil + 5-phosphoribosyl diphosphate <-> diphosphate(3-) + UMP(2-)  (intracellular)
   KEGG R00966

23. ATP:uridine 5'-phosphotransferase (MNXR5306_i), EC 2.7.1.48
   H(+) + ADP + UMP(2-) <-> uridine + ATP  (intracellular)
   KEGG R00964

24. Uridine:phosphate alpha-D-ribosyltransferase (MNXR4548_i), EC 2.4.2.2, 2.4.2.3
   uridine + phosphate <-> uracil + alpha-D-ribose 1-phosphate(2-)  (intracellular)
   KEGG R01876

25. Cytosine aminohydrolase (MNXR1306_i), EC 3.5.4.1
   H(+) + H2O + cytosine <-> NH4(+) + uracil  (intracellular)
   Genes: MetaCyc_GJU4_899_MONOMER
   KEGG R00974

26. CTP aminohydrolase (MNXR1476_i), EC 3.5.4.13
   H(+) + H2O + CTP(3-) <-> UTP (3-) + NH4(+)  (intracellular)
   Genes: G9768_00205
   KEGG R00568

27. UTP:ammonia ligase (ADP-forming) (MNXR1317_i), EC 6.3.4.2
   2 H(+) + CTP(3-) + ADP + phosphate <-> UTP (3-) + NH4(+) + ATP  (intracellular)
   Genes: G9768_00945
   KEGG R00571

28. Cytidine aminohydrolase (MNXR1374_i), EC 3.5.4.5
   H(+) + H2O + cytidine <-> NH4(+) + uridine  (intracellular)
   KEGG R01878

29. ATP:UDP phosphotransferase (MNXR55759_i), EC 2.7.4.6
   H(+) + UDP + ATP <-> UTP (3-) + ADP  (intracellular)
   Genes: G9768_02630 or MetaCyc_GJU4_531_MONOMER
   KEGG R00156

30. UTP:L-glutamine amido-ligase (ADP-forming) (MNXR32700_i), EC 6.3.4.2
   2 H(+) + CTP(3-) + ADP + L-glutamate + phosphate <-> UTP (3-) + H2O + ATP + L-glutamine zwitterion  (intracellular)
   Genes: G9768_00945 or MetaCyc_GJU4_192_MONOMER
   KEGG R00573

31. UTP phosphohydrolase (MNXR55756_i), EC 3.1.3.31, 3.1.3.8, 3.6.1.15, 3.6.1.28, 3.6.1.3, 3.6.1.39, 3.6.1.5, 3.6.1.6, 3.6.1.9, 3.6.3.44, 3.6.4.1, 3.6.4.12, 3.6.4.13, 3.6.4.2, 3.6.4.8, 3.6.4.9
   H(+) + H(+) + UDP + phosphate <-> UTP (3-) + H2O  (intracellular)
   KEGG R00159

32. UDP phosphohydrolase (MNXR55754_i), EC 3.1.3.31, 3.6.1.15, 3.6.1.22, 3.6.1.42, 3.6.1.5, 3.6.1.6, 3.6.1.9, 3.6.4.9
   UDP + H2O <-> H(+) + UMP(2-) + phosphate  (intracellular)
   KEGG R00155

33. ATP:dUDP phosphotransferase (MNXR55763_i), EC 2.7.4.6
   H(+) + ATP + dUDP <-> dUTP(3-) + ADP  (intracellular)
   Genes: G9768_02630 or MetaCyc_GJU4_531_MONOMER
   KEGG R02331

34. Cytidine-5'-monophosphate phosphohydrolase (MNXR3877_i), EC 3.1.3.1, 3.1.3.2, 3.1.3.5
   H2O + CMP <-> cytidine + phosphate  (intracellular)
   Genes: G9768_01120
   KEGG R00511

35. ATP:cytidine 5'-phosphotransferase (MNXR1376_i), EC 2.7.1.-, 2.7.1.48, 2.7.1.76
   H(+) + CMP + ADP <-> ATP + cytidine  (intracellular)
   KEGG R00513

36. 2'-Deoxyuridine 5'-diphosphate:oxidized-thioredoxin 2'-oxidoreductase (MNXR55892_i), EC 1.17.4.1
   thioredoxin + UDP <-> thioredoxin disulfide + H2O + dUDP  (intracellular)
   Genes: G9768_04395 or G9768_04400 or MetaCyc_GJU4_880_MONOMER or MetaCyc_GJU4_881_MONOMER
   KEGG R02018

37. NADPH:oxidized-thioredoxin oxidoreductase (MNXR5117_i), EC 1.6.4.5, 1.8.1.9
   H(+) + thioredoxin disulfide + NADPH <-> thioredoxin + NADP(+)  (intracellular)
   Genes: G9768_00510 or MetaCyc_GJU4_103_MONOMER
   KEGG R02016

38. 2'-Deoxycytidine diphosphate:oxidized-thioredoxin 2'-oxidoreductase (MNXR55890_i), EC 1.17.4.1
   thioredoxin + CDP <-> thioredoxin disulfide + H2O + dCDP  (intracellular)
   Genes: G9768_04395 or G9768_04400 or MetaCyc_GJU4_880_MONOMER or MetaCyc_GJU4_881_MONOMER
   KEGG R02024

39. ATP:dCMP phosphotransferase (MNXR55188_i), EC 2.7.4.14, 2.7.4.25, 2.7.4.-
   dCDP + ADP <-> dCMP(2-) + ATP  (intracellular)
   Genes: G9768_02360 or MetaCyc_GJU4_479_MONOMER
   KEGG R01665

40. 2'-Deoxycytidine 5'-monophosphate phosphohydrolase (MNXR3876_i), EC 3.1.3.-, 3.1.3.5
   H2O + dCMP(2-) <-> 2'-deoxycytidine + phosphate  (intracellular)
   Genes: G9768_01120
   KEGG R01664

41. dCDP nucleotidohydrolase (MNXR55753_i), EC 3.6.1.12, 3.6.1.15, 3.6.1.19, 3.6.1.6, 3.6.1.9
   H2O + dCDP <-> H(+) + dCMP(2-) + phosphate  (intracellular)
   Genes: G9768_02360
   KEGG R01667

42. ATP:CDP phosphotransferase (MNXR55760_i), EC 2.7.4.3, 2.7.4.6
   H(+) + CDP + ATP <-> CTP(3-) + ADP  (intracellular)
   Genes: G9768_02630 or MetaCyc_GJU4_531_MONOMER
   KEGG R00570

43. CTP phosphohydrolase (MNXR55788_i), EC 3.1.3.2, 3.1.3.8, 3.1.4.16, 3.1.4.37, 3.6.1.15, 3.6.1.28, 3.6.1.3, 3.6.1.5, 3.6.1.6, 3.6.1.9, 3.6.3.44, 3.6.4.1, 3.6.4.12, 3.6.4.13, 3.6.4.2, 3.6.4.8, 3.6.4.9
   H2O + CTP(3-) <-> H(+) + CDP + phosphate  (intracellular)
   KEGG R00569

44. ATP:CMP phosphotransferase (MNXR55182_i), EC 2.7.4.14, 2.7.4.25, 2.7.4.3
   CDP + ADP <-> ATP + CMP  (intracellular)
   Genes: G9768_02360 or MetaCyc_GJU4_479_MONOMER
   KEGG R00512

45. CDP phosphohydrolase (MNXR59079_i), EC 3.1.3.2, 3.1.3.31, 3.1.4.16, 3.1.4.37, 3.6.1.15, 3.6.1.5, 3.6.1.6, 3.6.1.9, 3.6.4.9
   H2O + CDP <-> H(+) + CMP + phosphate  (intracellular)
   KEGG R00514